# Cardiolipin Biosynthesis CL(a-13:0/a-17:0/i-21:0/a-25:0) (SMP0044562, PW045466)

Organism: Homo sapiens
Category: Disease

## Summary
Cardiolipin (CL) is an important component of the inner mitochondrial membrane where it constitutes about 20% of the total lipid composition. It is essential for the optimal function of numerous enzymes that are involved in mitochondrial energy metabolism. (Wikipedia) Cardiolipin biosynthesis occurs mainly in the mitochondria, but there also exists an alternative synthesis route for CDP-diacylglycerol that takes place in the endoplasmic reticulum. This second route may supplement this pathway. All membrane-localized enzymes are coloured dark green in the image. First, dihydroxyacetone phosphate (or glycerone phosphate) from glycolysis is used by the cytosolic enzyme glycerol-3-phosphate dehydrogenase [NAD(+)] to synthesize sn-glycerol 3-phosphate. Second, the mitochondrial outer membrane enzyme glycerol-3-phosphate acyltransferase esterifies an acyl-group to the sn-1 position of sn-glycerol 3-phosphate to form 1-acyl-sn-glycerol 3-phosphate (lysophosphatidic acid or LPA). Third, the enzyme 1-acyl-sn-glycerol-3-phosphate acyltransferase converts LPA into phosphatidic acid (PA or 1,2-diacyl-sn-glycerol 3-phosphate) by esterifying an acyl-group to the sn-2 position of the glycerol backbone. PA is then transferred to the inner mitochondrial membrane to continue cardiolipin synthesis. Fourth, magnesium-dependent phosphatidate cytidylyltransferase catalyzes the conversion of PA into CDP-diacylglycerol. Fifth, CDP-diacylglycerol--glycerol-3-phosphate 3-phosphatidyltransferase synthesizes phosphatidylglycerophosphate (PGP). Sixth, phosphatidylglycerophosphatase and protein-tyrosine phosphatase dephosphorylates PGP to form phosphatidylglycerol (PG). Last, cardiolipin synthase catalyzes the synthesis of cardiolipin by transferring a phosphatidyl group from a second CDP-diacylglycerol to PG. It requires a divalent metal cation cofactor. Newly synthesized cardiolipins undergo remodeling, a process carried out by the enzyme tafazzin. A mutated tafazzin gene disrupts this post-synthetic remodeling and causes Barth syndrome (BTHS), an X-linked human disease (PMID: 16973164). BTHS patients seem to lack acyl specificity and consequently, many potential cardiolipin species can exist (PMID: 16226238).

## Steps
1. NADH + Dihydroxyacetone phosphate + Hydrogen Ion => NAD + Glycerol 3-phosphate; enzyme: Glycerol-3-phosphate dehydrogenase [NAD(+)], cytoplasmic (GPD1)
2. Anteisotridecanoyl-CoA + Glycerol 3-phosphate => Coenzyme A + LPA(a-13:0/0:0); enzyme: Glycerol-3-phosphate acyltransferase 1, mitochondrial (GPAM)
3. Anteisoheptadecanoyl-CoA + LPA(a-13:0/0:0) => Coenzyme A + PA(a-13:0/a-17:0); enzyme: 1-acyl-sn-glycerol-3-phosphate acyltransferase epsilon (AGPAT5)
4. Cytidine triphosphate + PA(a-13:0/a-17:0) => CDP-DG(a-13:0/a-17:0) + Pyrophosphate; enzyme: Phosphatidate cytidylyltransferase 2 (CDS2); EC 2.7.7.41
5. CDP-DG(a-13:0/a-17:0) + Glycerol 3-phosphate => Cytidine monophosphate + PGP(a-13:0/a-17:0); enzyme: CDP-diacylglycerol--glycerol-3-phosphate 3-phosphatidyltransferase, mitochondrial (PGS1); EC 2.7.8.5
6. Water + PGP(a-13:0/a-17:0) => PG(a-13:0/a-17:0) + Phosphate; enzyme: Phosphatidylglycerophosphatase and protein-tyrosine phosphatase 1 (PTPMT1)
7. PG(a-13:0/a-17:0) + CDP-DG(i-21:0/a-25:0) => Cytidine monophosphate + CL(a-13:0/a-17:0/i-21:0/a-25:0); enzyme: Cardiolipin synthase (CRLS1)

## Linked pathways
Glycolysis via Dihydroxyacetone phosphate

## Proteins
Phosphatidate cytidylyltransferase 2 (CDS2, O95674); Cardiolipin synthase (CRLS1, Q9UJA2); CDP-diacylglycerol--glycerol-3-phosphate 3-phosphatidyltransferase, mitochondrial (PGS1, Q32NB8); Glycerol-3-phosphate acyltransferase 1, mitochondrial (GPAM, Q9HCL2); Glycerol-3-phosphate dehydrogenase [NAD(+)], cytoplasmic (GPD1, P21695); Phosphatidylglycerophosphatase and protein-tyrosine phosphatase 1 (PTPMT1, Q8WUK0); 1-acyl-sn-glycerol-3-phosphate acyltransferase epsilon (AGPAT5, Q9NUQ2)

## Metabolites
Anteisoheptadecanoyl-CoA; Anteisotridecanoyl-CoA; CDP-DG(a-13:0/a-17:0); CDP-DG(i-21:0/a-25:0); CL(a-13:0/a-17:0/i-21:0/a-25:0); Coenzyme A; Cytidine monophosphate; Cytidine triphosphate; Dihydroxyacetone phosphate; Glycerol 3-phosphate; Hydrogen Ion; LPA(a-13:0/0:0); NAD; NADH; PA(a-13:0/a-17:0); PG(a-13:0/a-17:0); PGP(a-13:0/a-17:0); Phosphate; Pyrophosphate; Water

## References
PMID 16678169, PMID 21173190, PMID 22409430, PMID 18238778, PMID 16460752, PMID 24549054, PMID 7772607, PMID 14702039, PMID 17974005